De Novo Triacylglycerol Biosynthesis TG(a-25:0/a-15:0/16:0) (PW148655)

Organism: Mus musculus
Category: Metabolic
Propagated by homology from PW040050

Reactions among these elements:
1. Dihydroxyacetone phosphate + NADH => Glycerol 3-phosphate + NAD; enzyme: Glycerol-3-phosphate dehydrogenase [NAD(+)], cytoplasmic (Gpd1)
2. Anteisopentacosanoyl-CoA + Glycerol 3-phosphate => Coenzyme A + LysoPA(a-25:0/0:0); enzyme: Glycerol-3-phosphate acyltransferase (Gpam)
3. LysoPA(a-25:0/0:0) + Anteisopentadecanoyl-CoA => Coenzyme A + PA(a-25:0/a-15:0); enzyme: 1-Acyl-sn-glycerol-3-phosphate acyltransferase (Agpat2)
4. PA(a-25:0/a-15:0) + Water => DG(a-25:0/a-15:0/0:0) + Phosphate; enzyme: Phosphatidate phosphatase (Lpin1)

Proteins:
Glycerol-3-phosphate dehydrogenase [NAD(+)], cytoplasmic (Gpd1, P13707)

Metabolites:
Anteisopentacosanoyl-CoA; Anteisopentadecanoyl-CoA; Coenzyme A; DG(a-25:0/a-15:0/0:0); Dihydroxyacetone phosphate; Glycerol 3-phosphate; Hydrogen Ion; LysoPA(a-25:0/0:0); NAD; NADH; PA(a-25:0/a-15:0); Phosphate; TG(a-25:0/a-15:0/16:0); Water

Description:
A triglyceride (TG, triacylglycerol, TAG, or triacylglyceride) is an ester derived from glycerol and three fatty acids. Triglycerides are the main constituents of body fat in humans and other animals, as well as vegetable fat. They are also present in the blood to enable the bidirectional transference of adipose fat and blood glucose from the liver, and are a major component of human skin oils. (Wikipedia) De novo biosynthesis of triglycerides is also known as the phosphatidic acid pathway, and it is mainly associated with the liver and adipose tissue. All membrane-localized enzymes are coloured dark green in the image. First, dihydroxyacetone phosphate (or glycerone phosphate) from glycolysis is used by the cytosolic enzyme glycerol-3-phosphate dehydrogenase [NAD(+)] to synthesize sn-glycerol 3-phosphate. Second, the mitochondrial outer membrane enzyme glycerol-3-phosphate acyltransferase esterifies an acyl-group to the sn-1 position of sn-glycerol 3-phosphate to form 1-acyl-sn-glycerol 3-phosphate (lysophosphatidic acid or LPA). The next three steps are localized to the endoplasmic reticulum membrane. The enzyme 1-acyl-sn-glycerol-3-phosphate acyltransferase converts LPA into phosphatidic acid (1,2-diacyl-sn-glycerol 3-phosphate) by esterifying an acyl-group to the sn-2 position of the glycerol backbone. Next, magnesium-dependent phosphatidate phosphatase catalyzes the conversion of phosphatidic acid into diacylglycerol. Last, the enzyme diacylglycerol O-acyltransferase synthesizes triacylglycerol from diacylglycerol and a fatty acyl-CoA.